# Cardiolipin Biosynthesis CL(a-15:0/17:0/23:0/i-24:0) (SMP0224510)

Organism: Homo sapiens
Category: Metabolite Pathway / Metabolic

## Description
Cardiolipin (CL) is an important component of the inner mitochondrial membrane where it constitutes about 20% of the total lipid composition. It is essential for the optimal function of numerous enzymes that are involved in mitochondrial energy metabolism (Wikipedia). Cardiolipin biosynthesis occurs mainly in the mitochondria, but there also exists an alternative synthesis route for CDP-diacylglycerol that takes place in the endoplasmic reticulum. This second route may supplement this pathway. All membrane-localized enzymes are coloured dark green in the image. First, dihydroxyacetone phosphate (or glycerone phosphate) from glycolysis is used by the cytosolic enzyme glycerol-3-phosphate dehydrogenase [NAD(+)] to synthesize sn-glycerol 3-phosphate. Second, the mitochondrial outer membrane enzyme glycerol-3-phosphate acyltransferase esterifies an acyl-group to the sn-1 position of sn-glycerol 3-phosphate to form 1-acyl-sn-glycerol 3-phosphate (lysophosphatidic acid or LPA). Third, the enzyme 1-acyl-sn-glycerol-3-phosphate acyltransferase converts LPA into phosphatidic acid (PA or 1,2-diacyl-sn-glycerol 3-phosphate) by esterifying an acyl-group to the sn-2 position of the glycerol backbone. PA is then transferred to the inner mitochondrial membrane to continue cardiolipin synthesis. Fourth, magnesium-dependent phosphatidate cytidylyltransferase catalyzes the conversion of PA into CDP-diacylglycerol. Fifth, CDP-diacylglycerol--glycerol-3-phosphate 3-phosphatidyltransferase synthesizes phosphatidylglycerophosphate (PGP). Sixth, phosphatidylglycerophosphatase and protein-tyrosine phosphatase dephosphorylates PGP to form phosphatidylglycerol (PG). Last, cardiolipin synthase catalyzes the synthesis of cardiolipin by transferring a phosphatidyl group from a second CDP-diacylglycerol to PG. It requires a divalent metal cation cofactor.

## References
PMID 16678169, PMID 21173190, PMID 22409430, PMID 16460752, PMID 24549054, PMID 7772607, PMID 14702039, PMID 17974005